Transport in Helicobacter pylori 26695
Subsystem of iIT341_20260219_9430 (ranaabarghout/kinGEMs), a genome-scale metabolic model of Helicobacter pylori 26695. It holds 75 reactions and 40 genes.
The model file names no subsystems; reactions are grouped by the subsystem or pathway that their identifiers have in BiGG, VMH, KEGG or MetaCyc, so a group may be only a fragment of its pathway.

reaction | equation | compartment | EC | gene rule | PMID
CYSabc: L-cysteine transport via ABC system | ATP [cytosol] + L-Cysteine [extracellular space] + H2O [cytosol] => ADP [cytosol] + L-Cysteine [cytosol] + H+ [cytosol] + Phosphate [cytosol] | several | 3.6.3.21 | - | -
CYTDt2: Cytidine transport in via proton symport | Cytidine [extracellular space] + H+ [extracellular space] => Cytidine [cytosol] + H+ [cytosol] | several | - | HP1180 | -
ADNt2: Adenosine transport in via proton symport | Adenosine [extracellular space] + H+ [extracellular space] => Adenosine [cytosol] + H+ [cytosol] | several | - | HP1180 | -
DALAt2r: D-alanine transport via proton symport | D-Alanine [extracellular space] + H+ [extracellular space] => D-Alanine [cytosol] + H+ [cytosol] | several | - | HP0942 | -
ASNt2r: L asparagine reversible transport via proton symport | L-Asparagine [extracellular space] + H+ [extracellular space] => L-Asparagine [cytosol] + H+ [cytosol] | several | - | HP0724 | -
DSERt2: D-serine transport via proton symport | H+ [extracellular space] + D-Serine [extracellular space] => H+ [cytosol] + D-Serine [cytosol] | several | - | HP0942 | -
FE2abc: Iron (II) transport via ABC system | ATP [cytosol] + Fe2+ [extracellular space] + H2O [cytosol] => ADP [cytosol] + Fe2+ [cytosol] + H+ [cytosol] + Phosphate [cytosol] | several | - | HP0687 | -
FEDCabc: Iron  III  dicitrate transport via ABC system | ATP [cytosol] + 2 Citrate [extracellular space] + Iron (Fe3+) [extracellular space] + H2O [cytosol] => ADP [cytosol] + 2 Citrate [cytosol] + Iron (Fe3+) [cytosol] + H+ [cytosol] + Phosphate [cytosol] | several | - | (HP0889 and HP0888) or HP0807 or HP0686 or HP1400 | -
GLNabc: L-glutamine transport via ABC system | ATP [cytosol] + L-Glutamine [extracellular space] + H2O [cytosol] => ADP [cytosol] + L-Glutamine [cytosol] + H+ [cytosol] + Phosphate [cytosol] | several | 3.6.3.21 | HP1169 and HP1170 and HP1171 and HP1172 | -
FUMt3 | Fumarate [cytosol] + H+ [extracellular space] => Fumarate [extracellular space] + H+ [cytosol] | several | - | - | -
GALt2: D galactose transport in via proton symport | D-Galactose [extracellular space] + H+ [extracellular space] => D-Galactose [cytosol] + H+ [cytosol] | several | - | HP1174 | -
HEMEti: Heme transport via ABC system | ATP [cytosol] + H2O [cytosol] + Protoheme [extracellular space] => ADP [cytosol] + H+ [cytosol] + Protoheme [cytosol] + Phosphate [cytosol] | several | 3.6.3.41 | - | -
HISabc: L-histidine transport via ABC system | ATP [cytosol] + H2O [cytosol] + L-Histidine [extracellular space] => ADP [cytosol] + H+ [cytosol] + L-Histidine [cytosol] + Phosphate [cytosol] | several | 3.6.3.21 | - | -
METabc: L-methionine transport via ABC system | ATP [cytosol] + H2O [cytosol] + L-Methionine [extracellular space] => ADP [cytosol] + H+ [cytosol] + L-Methionine [cytosol] + Phosphate [cytosol] | several | - | - | -
ILEabc: L-isoleucine transport via ABC system | ATP [cytosol] + H2O [cytosol] + L-Isoleucine [extracellular space] => ADP [cytosol] + H+ [cytosol] + L-Isoleucine [cytosol] + Phosphate [cytosol] | several | - | - | -
NIabc: Nickel transport via ABC system | ATP [cytosol] + H2O [cytosol] + Nickel [extracellular space] => ADP [cytosol] + H+ [cytosol] + Nickel [cytosol] + Phosphate [cytosol] | several | 3.6.3.24 | HP1077 and metN [HP1576] | -
LEUabc: L-leucine transport via ABC system | ATP [cytosol] + H2O [cytosol] + L-Leucine [extracellular space] => ADP [cytosol] + H+ [cytosol] + L-Leucine [cytosol] + Phosphate [cytosol] | several | - | - | -
SULabc: Sulfate transport via ABC system | ATP [cytosol] + H2O [cytosol] + Sulfate [extracellular space] => ADP [cytosol] + H+ [cytosol] + Phosphate [cytosol] + Sulfate [cytosol] | several | 3.6.3.25 | HP0228 | -
THMDt2: Thymidine transport in via proton symport | H+ [extracellular space] + Thymidine [extracellular space] => H+ [cytosol] + Thymidine [cytosol] | several | - | HP1180 | -
THMabc: Thiamine transport via ABC system | ATP [cytosol] + H2O [cytosol] + Thiamin [extracellular space] => ADP [cytosol] + H+ [cytosol] + Phosphate [cytosol] + Thiamin [cytosol] | several | - | - | -
URAt2: Uracil transport in via proton symport | H+ [extracellular space] + Uracil [extracellular space] => H+ [cytosol] + Uracil [cytosol] | several | - | - | -
VALabc: L-valine transport via ABC system | ATP [cytosol] + H2O [cytosol] + L-Valine [extracellular space] => ADP [cytosol] + H+ [cytosol] + Phosphate [cytosol] + L-Valine [cytosol] | several | - | - | -
XANt2: Xanthine transport in via proton symport | H+ [extracellular space] + Xanthine [extracellular space] => H+ [cytosol] + Xanthine [cytosol] | several | - | - | -
ADtr_reverse | Acetamide [cytosol] => Acetamide [extracellular space] | several | - | - | -
AKGt2r_reverse | 2-Oxoglutarate [cytosol] + H+ [cytosol] => 2-Oxoglutarate [extracellular space] + H+ [extracellular space] | several | - | HP1091 | -
ACACt2_reverse | Acetoacetate [cytosol] + H+ [cytosol] => Acetoacetate [extracellular space] + H+ [extracellular space] | several | - | - | -
ACALDt_reverse | Acetaldehyde [cytosol] => Acetaldehyde [extracellular space] | several | - | - | -
ACt2r_reverse | Acetate [cytosol] + H+ [cytosol] => Acetate [extracellular space] + H+ [extracellular space] | several | - | - | -
ARGt2r_reverse | L-Arginine [cytosol] + H+ [cytosol] => L-Arginine [extracellular space] + H+ [extracellular space] | several | - | HP1017 | -
ATPS4r_reverse | ATP [cytosol] + H2O [cytosol] + 3 H+ [cytosol] => ADP [cytosol] + 4 H+ [extracellular space] + Phosphate [cytosol] | several | - | HP1212 and atpC [HP1131] and HP1136 and HP1137 and HP1135 and HP1132 and HP1133 and HP0828 and HP1134 | -
CO2t_reverse | CO2 [cytosol] => CO2 [extracellular space] | several | - | - | -
PIt2r_reverse | H+ [cytosol] + Phosphate [cytosol] => H+ [extracellular space] + Phosphate [extracellular space] | several | - | HP1491 | -
FORt_reverse | Formate [cytosol] => Formate [extracellular space] | several | - | - | -
ETOHt2r_reverse | Ethanol [cytosol] + H+ [cytosol] => Ethanol [extracellular space] + H+ [extracellular space] | several | - | - | -
LYSt2r_reverse | H+ [cytosol] + L-Lysine [cytosol] => H+ [extracellular space] + L-Lysine [extracellular space] | several | - | - | -
L_LACt2r_reverse | H+ [cytosol] + L-Lactate [cytosol] => H+ [extracellular space] + L-Lactate [extracellular space] | several | - | HP0141 and HP0140 | -
GUAt_reverse | Guanine [cytosol] => Guanine [extracellular space] | several | - | - | -
H2Ot_reverse | H2O [cytosol] => H2O [extracellular space] | several | - | - | -
HYXNt_reverse | Hypoxanthine [cytosol] => Hypoxanthine [extracellular space] | several | - | - | -
NAt3_1_reverse | H+ [cytosol] + Sodium [extracellular space] => H+ [extracellular space] + Sodium [cytosol] | several | - | nhaA [HP1552] or HP1183 | -
NH4t_reverse | Ammonium [cytosol] => Ammonium [extracellular space] | several | - | - | -
NOt_reverse | Nitric oxide [cytosol] => Nitric oxide [extracellular space] | several | - | - | -
O2t_reverse | O2 [cytosol] => O2 [extracellular space] | several | - | - | -
ORNt2r_reverse | H+ [cytosol] + Ornithine [cytosol] => H+ [extracellular space] + Ornithine [extracellular space] | several | - | HP1017 | -
UREAt_reverse | Urea [cytosol] => Urea [extracellular space] | several | - | ureI [HP0071] | -
PYRt2_reverse | H+ [cytosol] + Pyruvate [cytosol] => H+ [extracellular space] + Pyruvate [extracellular space] | several | - | - | -
AAtr | Acrylamide [extracellular space] => Acrylamide [cytosol] | several | - | - | -
AAtr_reverse | Acrylamide [cytosol] => Acrylamide [extracellular space] | several | - | - | -
ASPt2r: L aspartate reversible transport via proton symport | L-Aspartate [extracellular space] + H+ [extracellular space] => L-Aspartate [cytosol] + H+ [cytosol] | several | - | HP0724 | -
ASPt2r_reverse | L-Aspartate [cytosol] + H+ [cytosol] => L-Aspartate [extracellular space] + H+ [extracellular space] | several | - | HP0724 | -
GLUt2r: L glutamate transport via proton symport  reversible | L-Glutamate [extracellular space] + H+ [extracellular space] => L-Glutamate [cytosol] + H+ [cytosol] | several | - | HP1506 | -
GLUt2r_reverse | L-Glutamate [cytosol] + H+ [cytosol] => L-Glutamate [extracellular space] + H+ [extracellular space] | several | - | HP1506 | -
H2CO3TP | Carbonic acid [extracellular space] => Carbonic acid [cytosol] | several | - | - | -
H2CO3TP_reverse | Carbonic acid [cytosol] => Carbonic acid [extracellular space] | several | - | - | -
MALt2r: L malate reversible transport via proton symport | H+ [extracellular space] + L-Malate [extracellular space] => H+ [cytosol] + L-Malate [cytosol] | several | - | HP0724 | -
MALt2r_reverse | H+ [cytosol] + L-Malate [cytosol] => H+ [extracellular space] + L-Malate [extracellular space] | several | - | HP0724 | -
NO3t2: Nitrate transport in via proton symport | H+ [extracellular space] + Nitrate [extracellular space] => H+ [cytosol] + Nitrate [cytosol] | several | - | - | -
NO3t3: Nitrate transport in via proton symport | H+ [extracellular space] + Nitrate [cytosol] => H+ [cytosol] + Nitrate [extracellular space] | several | - | - | -
PHEt2r: L phenylalanine reversible transport via proton symport | H+ [extracellular space] + L-Phenylalanine [extracellular space] => H+ [cytosol] + L-Phenylalanine [cytosol] | several | - | - | -
PHEt2r_reverse | H+ [cytosol] + L-Phenylalanine [cytosol] => H+ [extracellular space] + L-Phenylalanine [extracellular space] | several | - | - | -
PIMEtr | Pimelate [extracellular space] => Pimelate [cytosol] | several | - | - | -
PIMEtr_reverse | Pimelate [cytosol] => Pimelate [extracellular space] | several | - | - | -
THRt2r: L threonine reversible transport via proton symport | H+ [extracellular space] + L-Threonine [extracellular space] => H+ [cytosol] + L-Threonine [cytosol] | several | - | - | -
THRt2r_reverse | H+ [cytosol] + L-Threonine [cytosol] => H+ [extracellular space] + L-Threonine [extracellular space] | several | - | - | -
TRPt2r: L tryptophan reversible transport via proton symport | H+ [extracellular space] + L-Tryptophan [extracellular space] => H+ [cytosol] + L-Tryptophan [cytosol] | several | - | - | -
TRPt2r_reverse | H+ [cytosol] + L-Tryptophan [cytosol] => H+ [extracellular space] + L-Tryptophan [extracellular space] | several | - | - | -
TYRt2r: L tyrosine reversible transport via proton symport | H+ [extracellular space] + L-Tyrosine [extracellular space] => H+ [cytosol] + L-Tyrosine [cytosol] | several | - | - | -
TYRt2r_reverse | H+ [cytosol] + L-Tyrosine [cytosol] => H+ [extracellular space] + L-Tyrosine [extracellular space] | several | - | - | -
PROabc: L-proline transport via ABC system | ATP [cytosol] + H2O [cytosol] + L-Proline [extracellular space] => ADP [cytosol] + H+ [cytosol] + Phosphate [cytosol] + L-Proline [cytosol] | several | - | HP0819 and HP0818 | -
PROt2r_reverse | H+ [cytosol] + L-Proline [cytosol] => H+ [extracellular space] + L-Proline [extracellular space] | several | - | HP0936 | -
PROt4_reverse | Sodium [cytosol] + L-Proline [cytosol] => Sodium [extracellular space] + L-Proline [extracellular space] | several | - | HP0055 | -
SERt2r: L serine reversible transport via proton symport | H+ [extracellular space] + L-Serine [extracellular space] => H+ [cytosol] + L-Serine [cytosol] | several | - | HP0133 | -
SERt2r_reverse | H+ [cytosol] + L-Serine [cytosol] => H+ [extracellular space] + L-Serine [extracellular space] | several | - | HP0133 | -
SUCCt2r_reverse | H+ [cytosol] + Succinate [cytosol] => H+ [extracellular space] + Succinate [extracellular space] | several | - | HP0724 | -
SUCFUMt_reverse | Fumarate [cytosol] + Succinate [extracellular space] => Fumarate [extracellular space] + Succinate [cytosol] | several | - | HP0724 | -